# Cardiolipin Biosynthesis CL(i-13:0/18:0/i-18:0/25:0) (SMP0240135)

Organism: Homo sapiens
Category: Metabolite Pathway / Metabolic

## Description
Cardiolipin (CL) is an important component of the inner mitochondrial membrane where it constitutes about 20% of the total lipid composition. It is essential for the optimal function of numerous enzymes that are involved in mitochondrial energy metabolism (Wikipedia). Cardiolipin biosynthesis occurs mainly in the mitochondria, but there also exists an alternative synthesis route for CDP-diacylglycerol that takes place in the endoplasmic reticulum. This second route may supplement this pathway. All membrane-localized enzymes are coloured dark green in the image. First, dihydroxyacetone phosphate (or glycerone phosphate) from glycolysis is used by the cytosolic enzyme glycerol-3-phosphate dehydrogenase [NAD(+)] to synthesize sn-glycerol 3-phosphate. Second, the mitochondrial outer membrane enzyme glycerol-3-phosphate acyltransferase esterifies an acyl-group to the sn-1 position of sn-glycerol 3-phosphate to form 1-acyl-sn-glycerol 3-phosphate (lysophosphatidic acid or LPA). Third, the enzyme 1-acyl-sn-glycerol-3-phosphate acyltransferase converts LPA into phosphatidic acid (PA or 1,2-diacyl-sn-glycerol 3-phosphate) by esterifying an acyl-group to the sn-2 position of the glycerol backbone. PA is then transferred to the inner mitochondrial membrane to continue cardiolipin synthesis. Fourth, magnesium-dependent phosphatidate cytidylyltransferase catalyzes the conversion of PA into CDP-diacylglycerol. Fifth, CDP-diacylglycerol--glycerol-3-phosphate 3-phosphatidyltransferase synthesizes phosphatidylglycerophosphate (PGP). Sixth, phosphatidylglycerophosphatase and protein-tyrosine phosphatase dephosphorylates PGP to form phosphatidylglycerol (PG). Last, cardiolipin synthase catalyzes the synthesis of cardiolipin by transferring a phosphatidyl group from a second CDP-diacylglycerol to PG. It requires a divalent metal cation cofactor.

## Reactions among these elements
1. Dihydroxyacetone phosphate + NADH => Glycerol 3-phosphate + NAD; catalysed by Glycerol-3-phosphate dehydrogenase [NAD(+)], cytoplasmic (GPD1)
2. Isotridecanoyl-CoA + Glycerol 3-phosphate => Coenzyme A + LysoPA(i-13:0/0:0); catalysed by Glycerol-3-phosphate acyltransferase (GPAM)

## Proteins
Glycerol-3-phosphate dehydrogenase [NAD(+)], cytoplasmic (GPD1, P21695); 1-Acyl-sn-glycerol-3-phosphate acyltransferase epsilon (AGPAT5, Q9NUQ2); Phosphatidate cytidylyltransferase 2 (CDS2, O95674); CDP-diacylglycerol--glycerol-3-phosphate 3-phosphatidyltransferase, mitochondrial (PGS1, Q32NB8); Phosphatidylglycerophosphatase and protein-tyrosine phosphatase 1 (PTPMT1, Q8WUK0); Cardiolipin synthase (CRLS1, Q9UJA2); Glycerol-3-phosphate acyltransferase

## Genes in the diagram
GPAM

## Metabolites
Coenzyme A; Cytidine monophosphate; Cytidine triphosphate; Dihydroxyacetone phosphate; Glycerol 3-phosphate; Hydrogen Ion; Isotridecanoyl-CoA; LysoPA(i-13:0/0:0); NAD; NADH; PG(16:0/16:0); Phosphate; Pyrophosphate; Stearoyl-CoA; Water

## References
PMID 16678169, PMID 21173190, PMID 22409430, PMID 16460752, PMID 24549054, PMID 7772607, PMID 14702039, PMID 17974005